folatepolyglutamylationI in an organism or community that the file does not name
Subsystem of PlantCoreMetabolism v1.3.0 (Toepfer-Lab/Metabolic_Plasticity_C4), a genome-scale metabolic model of an organism or community that the file does not name. It holds 4 reactions.

1. FORMATETHFLIG-RXN:Formate--tetrahydrofolate ligase (FORMATETHFLIG_RXN_p), EC 6.3.4.3
   0.4 H+ [plastid] + Formate [plastid] + Tetrahydrofolate [plastid] + ATP [plastid] -> 10-FORMYL-THF [plastid] + ADP [plastid] + Pi [cytoplasm]

2. GLYOHMETRANS-RXN:NIL (GLYOHMETRANS_RXN_c), EC 2.1.2.1
   L-Serine + Tetrahydrofolate <-> Glycine + H2O + METHYLENE-THF  (cytoplasm)

3. GLYOHMETRANS-RXN:NIL (GLYOHMETRANS_RXN_m), EC 2.1.2.1
   L-Serine + Tetrahydrofolate <-> METHYLENE-THF + Glycine + H2O  (mitochondrion)

4. GLYOHMETRANS-RXN:NIL (GLYOHMETRANS_RXN_p), EC 2.1.2.1
   Tetrahydrofolate + L-Serine <-> Glycine + H2O + METHYLENE-THF  (plastid)